Ubiquinone and other terpenoid-quinone biosynthesis in Acinetobacter baumannii NIPH 290
Subsystem of AGORA2 Acinetobacter baumannii NIPH 290, a genome-scale metabolic model of Acinetobacter baumannii NIPH 290, version 2.01. It holds 23 reactions and 11 genes.

- 6-Amino-6-deoxyfutalosine + Water → Futalosinate + Ammonium in the cytosol. Aminodeoxyfutalosine deaminase, encoded by 1217631.3.2522.peg.
- Futalosinate + Water → Dehypoxanthine futalosinate + Hypoxanthine in the cytosol. Futalosine hydrolase, encoded by 1217631.3.2522.peg.
- 6-Amino-6-deoxyfutalosine + Water → Adenine + Dehypoxanthine futalosinate + proton in the cytosol. Aminodeoxyfutalosine nucleosidase, encoded by 1217631.3.2522.peg.
- 2-Demethylmenaquinone 8 + S-Adenosyl-L-methionine ⇌ S-Adenosyl-L-homocysteine + proton + Menaquinone 8 in the cytosol. S-adenosylmethione:2-demthylmenaquinone methyltransferase (menaquinone 8), encoded by 1217631.3.2069.peg or 1217631.3.3365.peg.
- S-Adenosyl-L-methionine + 2-Octaprenyl-3-methyl-5-hydroxy-6-methoxy-1,4-benzoquinone ⇌ S-Adenosyl-L-homocysteine + Ubiquinone-8 in the cytosol. 3-demethylubiquinone-9 3-o-methyltransferase (EC 2.1.1.64), encoded by 1217631.3.3710_11.peg or 1217631.3.3710_11.peg.
- chorismate → 4-hydroxybenzoate + Pyruvate in the cytosol. Chorismate pyruvate lyase (EC 4.1.3.40), encoded by 1217631.3.1180_1.peg.
- 4-hydroxybenzoate + all-trans-Octaprenyl diphosphate → 3-Octaprenyl-4-hydroxybenzoate + Diphosphate in the cytosol. Hydroxybenzoate octaprenyltransferase (EC 2.5.1.39), encoded by 1217631.3.1181_4.peg.
- 3-Octaprenyl-4-hydroxybenzoate + proton → 2-Octaprenylphenol + Carbon dioxide in the cytosol. Octaprenyl-hydroxybenzoate decarboxylase (EC 4.1.1.-), encoded by 1217631.3.3362_7.peg.
- 2-Octaprenylphenol + proton + Nicotinamide adenine dinucleotide phosphate - reduced + O2 → 2-Octaprenyl-6-hydroxyphenol + Water + Nicotinamide adenine dinucleotide phosphate in the cytosol. R04987 (EC 1.14.13.-), encoded by 1217631.3.2624.peg.
- 2-Octaprenyl-6-hydroxyphenol + S-Adenosyl-L-methionine → 2-Octaprenyl-6-methoxyphenol + S-Adenosyl-L-homocysteine + proton in the cytosol. 2-octaprenyl-6-hydroxyphenol methylase (EC 2.1.1.222, 2.1.1.64), encoded by 1217631.3.3710_11.peg or 1217631.3.3710_11.peg.
- 2-Octaprenyl-6-methoxyphenol + O2 → 2-Octaprenyl-6-methoxy-1,4-benzoquinone + Water in the cytosol. 2-octaprenyl-6-methoxyphenol hydroxylase (EC 1.14.13.-), encoded by 1217631.3.2625.peg.
- 2-Octaprenyl-6-methoxyphenol + 2 ATP + 3 Water + Nicotinamide adenine dinucleotide → 2-Octaprenyl-6-methoxy-1,4-benzoquinol + 2 ADP + 3 proton + Nicotinamide adenine dinucleotide - reduced + 2 hydrogenphosphate in the cytosol. 2-octaprenyl-6-methoxyphenol hydroxylase (anaerobic) (EC 1.14.13.-), no gene assigned.
- 2-Octaprenyl-6-methoxy-1,4-benzoquinol + S-Adenosyl-L-methionine → 2-Octaprenyl-3-methyl-6-methoxy- 1,4-benzoquinol + S-Adenosyl-L-homocysteine + proton in the cytosol. 2-Octaprenyl-6-methoxy-benzoquinol methylase (EC 2.1.1.201), no gene assigned.
- 2-Octaprenyl-3-methyl-6-methoxy- 1,4-benzoquinol + 2 ATP + 3 Water + Nicotinamide adenine dinucleotide → 2-Octaprenyl-3-methyl-5-hydroxy-6-methoxy-1,4-benzoquinol + 2 ADP + 3 proton + Nicotinamide adenine dinucleotide - reduced + 2 hydrogenphosphate in the cytosol. 2-Octaprenyl-3-methyl-6-methoxy-1,4-benzoquinol hydroxylase (anaerobic) (EC 1.14.13.-), no gene assigned.
- 2-Octaprenyl-3-methyl-5-hydroxy-6-methoxy-1,4-benzoquinol + S-Adenosyl-L-methionine → S-Adenosyl-L-homocysteine + proton + Ubiquinol-8 in the cytosol. 3-Dimethylubiquinonol 3-methyltransferase (EC 2.1.1.64), no gene assigned.
- 2-Octaprenylphenol + 2 ATP + 3 Water + Nicotinamide adenine dinucleotide → 2-Octaprenyl-6-hydroxyphenol + 2 ADP + 3 proton + Nicotinamide adenine dinucleotide - reduced + 2 hydrogenphosphate in the cytosol. 2-Octaprenylphenol hydroxylase (anaerobic), no gene assigned.
- 2-Oxoglutarate + proton + Isochorismate ⇌ 2-Succinyl-6-hydroxy-2,4-cyclohexadiene-1-carboxylate + Carbon dioxide + Pyruvate in the cytosol. 2 succinyl 6 hydroxy 2 4 cyclohexadiene 1 carboxylate synthase (EC 4.2.99.20, 2.2.1.9), no gene assigned.
- 2-Succinyl-6-hydroxy-2,4-cyclohexadiene-1-carboxylate → Water + o-Succinylbenzoate in the cytosol. O-succinylbenzoate-CoA synthase (EC 4.2.1.-), encoded by 1217631.3.1477.peg.
- ATP + Coenzyme A + o-Succinylbenzoate → AMP + Diphosphate + O-Succinylbenzoyl-CoA in the cytosol. o-succinylbenzoate-CoA ligase (EC 6.2.1.26), no gene assigned.
- O-Succinylbenzoyl-CoA → Coenzyme A + 1,4-Dihydroxy-2-naphthoate in the cytosol. naphthoate synthase (EC 4.1.3.36), no gene assigned.
- 1,4-Dihydroxy-2-naphthoate + proton + all-trans-Octaprenyl diphosphate → 2-Demethylmenaquinol 8 + Carbon dioxide + Diphosphate in the cytosol. 1,4-dihydroxy-2-naphthoate octaprenyltransferase (EC 2.5.1.74), no gene assigned.
- 2-Demethylmenaquinol 8 + S-Adenosyl-L-methionine → S-Adenosyl-L-homocysteine + proton + Menaquinol 8 in the cytosol. S-adenosylmethione:2-demthylmenaquinole methyltransferase (menaquinone 8) (EC 2.1.1.163), no gene assigned.
- chorismate ⇌ Isochorismate in the cytosol. isochorismate synthase (EC 5.4.99.6), encoded by 1217631.3.1160.peg.

Genes: 1217631.3.2625.peg, 1217631.3.2522.peg, 1217631.3.2069.peg, 1217631.3.3365.peg, 1217631.3.1180_1.peg, 1217631.3.3710_11.peg, 1217631.3.1181_4.peg, 1217631.3.1160.peg, 1217631.3.2624.peg, 1217631.3.3362_7.peg, 1217631.3.1477.peg